bin_055 (David-Lee86/min-com-choc): L-arabinose degradation II
Organism: an organism or community that the file does not name
3 reactions and 1 gene.

1. alditol:NADP+ 1-oxidoreductase (RXN-8772)
   L-arabinitol + NADP+ ⇌ L-arabinose + NADPH + H+  (cytosol)
   Genes: bin_055_contig40_77322_78206_-

2. L-Arabitol:NAD+ 4-oxidoreductase (L-xylulose-forming) (L-ARABINITOL-4-DEHYDROGENASE-RXN)
   L-arabinitol + NAD+ ⇌ L-xylulose + NADH + H+  (cytosol)

3. Xylitol:NADP+ 4-oxidoreductase (L-xylulose-forming) (L-XYLULOSE-REDUCTASE-RXN)
   xylitol + NADP+ ⇌ L-xylulose + NADPH + H+  (cytosol)